Biosynthesis of amino acids - Ehrlichia chaffeensis Arkansas
KEGG pathway ech01230
Organism: Ehrlichia chaffeensis Arkansas (Prokaryotes > Bacteria > Alphaproteobacteria > Ehrlichia)
Derived from the reference map by orthology, which does not show that the pathway is active here.
Class: Pathway map

This map presents a modular architecture of the biosynthesis pathways of twenty amino acids, which may be viewed as consisting of the core part and its extensions. The core part is the KEGG module for conversion of three-carbon compounds from glyceraldehyde-3P to pyruvate, together with the pathways around serine and glycine. This KEGG module is the most conserved one in the KEGG MODULE database and is found in almost all the completely sequenced genomes. The extensions are the pathways containing the reaction modules RM001, RM033, RM032, and RM002 for biosynthesis of branched-chain amino acids (left) and basic amino acids (bottom), and the pathways for biosynthesis of histidine and aromatic amino acids (top right). It is interesting to note that the so-called essential amino acids that cannot be synthesized in human and other organisms generally appear in these extensions. Furthermore, the bottom extension of basic amino acids appears to be most divergent containing multiple pathways for lysine biosynthesis and multiple gene sets for arginine biosynthesis.

Lysine biosynthesis, succinyl-DAP pathway, aspartate => lysine (module M00016, complete in this genome)
1. L-Aspartate => 4-Phospho-L-aspartate. ATP + L-Aspartate <=> ADP + 4-Phospho-L-aspartate (R00480, EC 2.7.2.4). Catalysed by aspartate kinase: ECH_1001.
2. 4-Phospho-L-aspartate => L-Aspartate 4-semialdehyde. L-Aspartate 4-semialdehyde + Orthophosphate + NADP+ <=> 4-Phospho-L-aspartate + NADPH + H+ (R02291, EC 1.2.1.11). Catalysed by aspartate-semialdehyde dehydrogenase: asd (ECH_0016).
3. L-Aspartate 4-semialdehyde => (2S,4S)-4-Hydroxy-2,3,4,5-tetrahydrodipicolinate. L-Aspartate 4-semialdehyde + Pyruvate <=> (2S,4S)-4-Hydroxy-2,3,4,5-tetrahydrodipicolinate + H2O (R10147, EC 4.3.3.7). Catalysed by 4-hydroxy-tetrahydrodipicolinate synthase: dapA (ECH_0828).
4. (2S,4S)-4-Hydroxy-2,3,4,5-tetrahydrodipicolinate => 2,3,4,5-Tetrahydrodipicolinate. 2,3,4,5-Tetrahydrodipicolinate + NAD+ + H2O <=> (2S,4S)-4-Hydroxy-2,3,4,5-tetrahydrodipicolinate + NADH + H+ (R04198, EC 1.17.1.8). Catalysed by 4-hydroxy-tetrahydrodipicolinate reductase: dapB (ECH_0443). Alternatively: 2,3,4,5-Tetrahydrodipicolinate + NADP+ + H2O <=> (2S,4S)-4-Hydroxy-2,3,4,5-tetrahydrodipicolinate + NADPH + H+ (R04199, EC 1.17.1.8). Catalysed by 4-hydroxy-tetrahydrodipicolinate reductase: dapB.
5. 2,3,4,5-Tetrahydrodipicolinate => N-Succinyl-2-L-amino-6-oxoheptanedioate. Succinyl-CoA + 2,3,4,5-Tetrahydrodipicolinate + H2O <=> CoA + N-Succinyl-2-L-amino-6-oxoheptanedioate (R04365, EC 2.3.1.117). Catalysed by 2,3,4,5-tetrahydropyridine-2,6-dicarboxylate N-succinyltransferase: dapD (ECH_0058).
6. N-Succinyl-2-L-amino-6-oxoheptanedioate => N-Succinyl-LL-2,6-diaminoheptanedioate. N-Succinyl-LL-2,6-diaminoheptanedioate + 2-Oxoglutarate <=> N-Succinyl-2-L-amino-6-oxoheptanedioate + L-Glutamate (R04475, EC 2.6.1.17). Catalysed by acetylornithine/N-succinyldiaminopimelate aminotransferase: argD (ECH_0886).
7. N-Succinyl-LL-2,6-diaminoheptanedioate => LL-2,6-Diaminoheptanedioate. N-Succinyl-LL-2,6-diaminoheptanedioate + H2O <=> Succinate + LL-2,6-Diaminoheptanedioate (R02734, EC 3.5.1.18). Catalysed by succinyl-diaminopimelate desuccinylase: dapE (ECH_0144).
8. LL-2,6-Diaminoheptanedioate <=> meso-2,6-Diaminoheptanedioate (R02735, EC 5.1.1.7). Catalysed by diaminopimelate epimerase: dapF (ECH_0050).
9. meso-2,6-Diaminoheptanedioate => L-Lysine. meso-2,6-Diaminoheptanedioate <=> L-Lysine + CO2 (R00451, EC 4.1.1.20). Catalysed by diaminopimelate decarboxylase: lysA (ECH_0485).

Ornithine biosynthesis, glutamate => ornithine (module M00028, complete in this genome)
1. L-Glutamate => N-Acetyl-L-glutamate. Acetyl-CoA + L-Glutamate <=> CoA + N-Acetyl-L-glutamate (R00259, EC 2.3.1.1). Catalysed by glutamate N-acetyltransferase / amino-acid N-acetyltransferase: argJ (ECH_0676).
2. N-Acetyl-L-glutamate => N-Acetyl-L-glutamate 5-phosphate. ATP + N-Acetyl-L-glutamate <=> ADP + N-Acetyl-L-glutamate 5-phosphate (R02649, EC 2.7.2.8). Catalysed by acetylglutamate kinase: argB (ECH_0594).
3. N-Acetyl-L-glutamate 5-phosphate => N-Acetyl-L-glutamate 5-semialdehyde. N-Acetyl-L-glutamate 5-semialdehyde + Orthophosphate + NADP+ <=> N-Acetyl-L-glutamate 5-phosphate + NADPH + H+ (R03443, EC 1.2.1.38). Catalysed by N-acetyl-gamma-glutamyl-phosphate reductase: argC (ECH_1017).
4. N-Acetyl-L-glutamate 5-semialdehyde => N-Acetylornithine. N-Acetylornithine + 2-Oxoglutarate <=> N-Acetyl-L-glutamate 5-semialdehyde + L-Glutamate (R02283, EC 2.6.1.11). Catalysed by acetylornithine/N-succinyldiaminopimelate aminotransferase: argD.
5. N-Acetylornithine => L-Ornithine. N-Acetylornithine + L-Glutamate <=> L-Ornithine + N-Acetyl-L-glutamate (R02282, EC 2.3.1.35). Catalysed by glutamate N-acetyltransferase / amino-acid N-acetyltransferase: argJ.

Pentose phosphate pathway, non-oxidative phase, fructose-6P => ribose-5P (module M00007, complete in this genome)
1. D-Fructose 6-phosphate + D-Glyceraldehyde 3-phosphate <=> D-Erythrose 4-phosphate + D-Xylulose 5-phosphate (R01067, EC 2.2.1.1). Catalysed by transketolase: tkt (ECH_0465).
2. D-Erythrose 4-phosphate + D-Fructose 6-phosphate <=> Sedoheptulose 7-phosphate + D-Glyceraldehyde 3-phosphate. Sedoheptulose 7-phosphate + D-Glyceraldehyde 3-phosphate <=> D-Erythrose 4-phosphate + D-Fructose 6-phosphate (R08575, EC 2.2.1.2). Catalysed by transaldolase: ECH_0575.
3. Sedoheptulose 7-phosphate + D-Glyceraldehyde 3-phosphate <=> D-Ribose 5-phosphate + D-Xylulose 5-phosphate (R01641, EC 2.2.1.1). Catalysed by transketolase: tkt.
4. D-Xylulose 5-phosphate <=> D-Ribulose 5-phosphate. D-Ribulose 5-phosphate <=> D-Xylulose 5-phosphate (R01529, EC 5.1.3.1). Catalysed by ribulose-phosphate 3-epimerase: rpe (ECH_0082).
5. D-Ribulose 5-phosphate <=> D-Ribose 5-phosphate. D-Ribose 5-phosphate <=> D-Ribulose 5-phosphate (R01056, EC 5.3.1.6). Catalysed by ribose 5-phosphate isomerase B: rpiB (ECH_0638).

Citrate cycle, first carbon oxidation, oxaloacetate => 2-oxoglutarate (module M00010, complete in this genome)
1. Oxaloacetate + Acetyl-CoA => Citrate. Citrate + CoA <=> Acetyl-CoA + H2O + Oxaloacetate (R00351, EC 2.3.3.1). Catalysed by citrate synthase: gltA (ECH_0124).
2. Citrate => Isocitrate. Citrate <=> cis-Aconitate + H2O (R01325, EC 4.2.1.3). Catalysed by aconitate hydratase A / 2-methylisocitrate dehydratase: acnA (ECH_1031). Then: Isocitrate <=> cis-Aconitate + H2O (R01900, EC 4.2.1.3). Catalysed by aconitate hydratase A / 2-methylisocitrate dehydratase: acnA. Alternatively: Citrate <=> Isocitrate (R01324, EC 4.2.1.3). Catalysed by aconitate hydratase A / 2-methylisocitrate dehydratase: acnA.
3. Isocitrate => 2-Oxoglutarate. Isocitrate + NADP+ <=> Oxalosuccinate + NADPH + H+ (R01899, EC 1.1.1.42). Catalysed by isocitrate dehydrogenase: ECH_1114. Then: Oxalosuccinate <=> 2-Oxoglutarate + CO2 (R00268, EC 1.1.1.42). Catalysed by isocitrate dehydrogenase: ECH_1114. Alternatively: Isocitrate + NADP+ <=> 2-Oxoglutarate + CO2 + NADPH + H+ (R00267, EC 1.1.1.42). Catalysed by isocitrate dehydrogenase: ECH_1114.

Arginine biosynthesis, ornithine => arginine (module M00844, complete in this genome)
1. Carbamoyl phosphate + L-Ornithine => L-Citrulline. Carbamoyl phosphate + L-Ornithine <=> Orthophosphate + L-Citrulline (R01398, EC 2.1.3.3). Catalysed by ornithine carbamoyltransferase: argF (ECH_0077).
2. L-Citrulline + L-Aspartate => N-(L-Arginino)succinate. ATP + L-Citrulline + L-Aspartate <=> AMP + Diphosphate + N-(L-Arginino)succinate (R01954, EC 6.3.4.5). Catalysed by argininosuccinate synthase: argG (ECH_0680).
3. N-(L-Arginino)succinate => L-Arginine + Fumarate. N-(L-Arginino)succinate <=> Fumarate + L-Arginine (R01086, EC 4.3.2.1). Catalysed by argininosuccinate lyase: argH (ECH_0937).

Glycolysis, core module involving three-carbon compounds (module M00002, partly present)
1. Glycerone phosphate <=> D-Glyceraldehyde 3-phosphate. D-Glyceraldehyde 3-phosphate <=> Glycerone phosphate (R01015, EC 5.3.1.1). Catalysed by triosephosphate isomerase (TIM): tpiA (ECH_0646).
2. D-Glyceraldehyde 3-phosphate <=> 3-Phospho-D-glyceroyl phosphate. D-Glyceraldehyde 3-phosphate + Orthophosphate + NAD+ <=> 3-Phospho-D-glyceroyl phosphate + NADH + H+ (R01061, EC 1.2.1.12). Catalysed by glyceraldehyde 3-phosphate dehydrogenase (phosphorylating): gap (ECH_0011).
3. 3-Phospho-D-glyceroyl phosphate <=> 3-Phospho-D-glycerate. ATP + 3-Phospho-D-glycerate <=> ADP + 3-Phospho-D-glyceroyl phosphate (R01512, EC 2.7.2.3). Catalysed by phosphoglycerate kinase: pgk (ECH_0055).
4. 3-Phospho-D-glycerate <=> 2-Phospho-D-glycerate. 2-Phospho-D-glycerate <=> 3-Phospho-D-glycerate (R01518, EC 5.4.2.12). Catalysed by 2,3-bisphosphoglycerate-independent phosphoglycerate mutase: gpmI (ECH_0505).
5. 2-Phospho-D-glycerate <=> Phosphoenolpyruvate. 2-Phospho-D-glycerate <=> Phosphoenolpyruvate + H2O (R00658, EC 4.2.1.11). Catalysed by enolase 1/2/3: eno (ECH_0544).
6. Phosphoenolpyruvate => Pyruvate. Reaction R00200. No gene is listed for this step.

Further reactions
- Shikimate 3-phosphate => 5-O-(1-Carboxyvinyl)-3-phosphoshikimate. Phosphoenolpyruvate + Shikimate 3-phosphate <=> Orthophosphate + 5-O-(1-Carboxyvinyl)-3-phosphoshikimate (R03460, EC 2.5.1.19). Catalysed by 3-phosphoshikimate 1-carboxyvinyltransferase: ECH_0920.
- L-Methionine => S-Adenosyl-L-methionine. Orthophosphate + Diphosphate + S-Adenosyl-L-methionine <=> ATP + L-Methionine + H2O (R00177, EC 2.5.1.6). Catalysed by S-adenosylmethionine synthetase: metK (ECH_0018).
- D-Fructose 1,6-bisphosphate <=> D-Glyceraldehyde 3-phosphate. D-Fructose 1,6-bisphosphate <=> Glycerone phosphate + D-Glyceraldehyde 3-phosphate (R01068, EC 4.1.2.13). Catalysed by fructose-bisphosphate aldolase, class I: fba (ECH_0097).
- (S)-1-Pyrroline-5-carboxylate => L-Proline. L-Proline + NADP+ <=> (S)-1-Pyrroline-5-carboxylate + NADPH + H+ (R01251, EC 1.5.1.2). Catalysed by pyrroline-5-carboxylate reductase: ECH_0013.
- Phenylpyruvate => L-Phenylalanine. L-Phenylalanine + 2-Oxoglutarate <=> Phenylpyruvate + L-Glutamate (R00694, EC 2.6.1.1). Catalysed by aspartate aminotransferase: ECH_0732.
- 3-(4-Hydroxyphenyl)pyruvate => L-Tyrosine. L-Tyrosine + 2-Oxoglutarate <=> 3-(4-Hydroxyphenyl)pyruvate + L-Glutamate (R00734, EC 2.6.1.1). Catalysed by aspartate aminotransferase: ECH_0732.
- D-Ribose 5-phosphate => 5-Phospho-alpha-D-ribose 1-diphosphate. ATP + D-Ribose 5-phosphate <=> AMP + 5-Phospho-alpha-D-ribose 1-diphosphate (R01049, EC 2.7.6.1). Catalysed by ribose-phosphate pyrophosphokinase: prsA (ECH_1024).
- L-Aspartate <=> Oxaloacetate. L-Aspartate + 2-Oxoglutarate <=> Oxaloacetate + L-Glutamate (R00355, EC 2.6.1.1). Catalysed by aspartate aminotransferase: ECH_0732.
- L-Glutamate => L-Glutamine. ATP + L-Glutamate + Ammonia <=> ADP + Orthophosphate + L-Glutamine (R00253, EC 6.3.1.2). Catalysed by glutamine synthetase: glnA (ECH_0089), ECH_0983.
- Glycine <=> L-Serine. 5,10-Methylenetetrahydrofolate + Glycine + H2O <=> Tetrahydrofolate + L-Serine (R00945, EC 2.1.2.1). Catalysed by glycine hydroxymethyltransferase: glyA (ECH_0311).
- (S)-1-Pyrroline-5-carboxylate => L-Proline. L-Proline + NAD+ <=> (S)-1-Pyrroline-5-carboxylate + NADH + H+ (R01248, EC 1.5.1.2). Catalysed by pyrroline-5-carboxylate reductase: ECH_0013.

Modules complete in this genome
- Ornithine biosynthesis, glutamate => ornithine (M00028)
- Citrate cycle, first carbon oxidation, oxaloacetate => 2-oxoglutarate (M00010)
- PRPP biosynthesis, ribose-5P => PRPP (M00005)
- Pentose phosphate pathway, non-oxidative phase, fructose-6P => ribose-5P (M00007)
- Lysine biosynthesis, succinyl-DAP pathway, aspartate => lysine (M00016)
- Arginine biosynthesis, ornithine => arginine (M00844)
